Pathway: Pentose and glucuronate interconversions - Candidatus Liberibacter asiaticus gxpsy
KEGG pathway laa00040
Organism: Candidatus Liberibacter asiaticus gxpsy (Prokaryotes > Bacteria > Alphaproteobacteria > Liberibacter)
Projected from a reference pathway through KEGG orthologs, so not all of it need apply to this organism.
Class: Metabolism > Carbohydrate metabolism

Reactions:
* D-Glucose 1-phosphate => UDP-glucose. UTP + D-Glucose 1-phosphate <=> Diphosphate + UDP-glucose (R00289, EC 2.7.7.9). Catalysed by UTP--glucose-1-phosphate uridylyltransferase: WSI_01160.
* D-Ribulose 5-phosphate <=> D-Xylulose 5-phosphate (R01529, EC 5.1.3.1). Catalysed by ribulose-phosphate 3-epimerase: WSI_04205.
